267671.5.cop (O2U/Lepto-Gluc-Metab), a genome-scale metabolic model of an organism or community that the file does not name: subsystems with one or two reactions
The model file names no subsystems; reactions are grouped by the subsystem or pathway that their identifiers have in BiGG, VMH, KEGG or MetaCyc, so a group may be only a fragment of its pathway.
Gene identifiers with a prefix, such as gsb:GSUB_07665, appear to be sequence matches in KEGG and can belong to other species.

Biosynthesis of unsaturated fatty acids
- 3-Oxostearoyl-CoA + NADPH + H+ <-> 3-Hydroxystearoyl-CoA + NADP in the cytosol. rxn07573 (EC 1.1.1.-), encoded by gsb:GSUB_07665 or lil:LB_121 or dwd:DSCW_59070 or lil:LA_0020 or lis:LIL_20102 or shv:AAT16_01780 or lul:LPB138_03425 or lic:LIC_11618 or lil:LB_082 or ock:EXM22_00360 or gpi:GPICK_07935 or lic:LIC_10700 or spoa:EQM13_17665 or agu:AS4_34150 or phc:BBI08_16515.

pyruvate fermentation to acetate and lactate I
- NAD + CoA + Pyruvate <-> Acetyl-CoA + NADH + CO2 in the cytosol. Pyruvate Dehydrogenase (EC 1.2.1.-, 1.2.1.M10, 1.2.4.1), encoded by sen:SACE_4756 or pfe:PSF113_3716 or lil:LA_2008 or lic:LIC_12475 or lic:LIC_11159 or lil:LA_2010 or lil:LA_2009 or lic:LIC_11803.

superpathway of cytosolic glycolysis (plants), pyruvate dehydrogenase and TCA cycle
- NAD + CoA + 2-Oxoglutarate <-> Succinyl-CoA + NADH + CO2 in the cytosol. 2-Oxoglutarate dehydrogenase complex (EC 1.2.1.M9, 1.2.4.2, 1.8.1.4), encoded by lil:LA_1224 or lic:LIC_12475 or lic:LIC_12476 or lic:LIC_11159 or lic:LIC_11803.

Lysine degradation
- L-Lysine <-> L-beta-Lysine in the cytosol. L-Lysine 2,3-aminomutase (EC 5.4.3.2), encoded by lic:LIC_11303 or lic:LIC_20230.

Caprolactam degradation
- N-Cyclohexylformamide + H+ <-> Cyclohexyl isocyanide + H2O in the cytosol. N-cyclohexylformamide hydro-lyase (EC 4.2.1.103), encoded by mym:A176_005178 or lie:LIF_A0444.
- 2-Oxepanone + H2O -> 6-Hydroxyhexanoate + H+ in the cytosol. epsilon-Caprolactone lactonohydrolase (EC 3.1.1.-, 3.1.1.17), encoded by psl:Psta_4204.

Naphthalene degradation
- (2-Naphthyl)methanol + NAD <-> 2-Naphthaldehyde + NADH + H+ in the cytosol. Alcohol:Nad+ Oxidoreductase (EC 1.1.1.1), encoded by tpe:Tpen_1516 or lic:LIC_11586 or lil:LA_0325 or ipo:Ilyop_0062 or lic:LIC_11357 or bxe:Bxe_C1266 or lil:LA_3354.
- 1-Naphthalenemethanol + NAD <-> 1-Naphthaldehyde + NADH + H+ in the cytosol. 1-Hydroxymethylnaphthalene:Nad+ Oxidoreductase (EC 1.1.1.1), encoded by tpe:Tpen_1516 or lic:LIC_11586 or lil:LA_0325 or ipo:Ilyop_0062 or lic:LIC_11357 or bxe:Bxe_C1266 or lil:LA_3354.

Retinol metabolism
- Retinol + NAD <-> Retinal + NADH + H+ in the cytosol. Retinol Dehydrogenase (EC 1.1.1.1, 1.1.1.105), encoded by tpe:Tpen_1516 or lic:LIC_11586 or lil:LA_0325 or lic:LIC_11357 or bxe:Bxe_C1266 or lil:LA_3354.

C5-Branched dibasic acid metabolism
- Itaconate + ATP + CoA <-> Itaconyl-CoA + ADP + Phosphate in the cytosol. Itaconate--CoA ligase (ADP-forming) (EC 6.2.1.5), encoded by lil:LA_1101 or lil:LA_1102.

Steroid hormone biosynthesis
- Estrone 3-sulfate + H2O -> Estrone + Sulfate + H+ in the cytosol. Estrone 3-sulfate sulfohydrolase (EC 3.1.6.1, 3.1.6.2), encoded by vir:X953_15095 or alus:STSP2_02144 or meku:HUW50_24170.

dTDP-3-acetamido-alpha-D-fucose biosynthesis
- dTDP-3-amino-3,6-dideoxy-alpha-D-galactopyranose + 2-Oxoglutarate <-> TDP-3-keto-6-deoxy--alphaD-galactose + L-Glutamate in the cytosol. Dtdp-3-Amino-3,6-Dideoxy-Alpha-D-Galactopyranose:2-Oxoglutarate Aminotransferase (EC 2.6.1.90), encoded by ag:AAS55722.
- dTDP-4-oxo-6-deoxy-D-glucose <-> TDP-3-keto-6-deoxy--alphaD-galactose in the cytosol. Dtdp-4-Dehydro-6-Deoxy-Alpha-D-Glucopyranose:Dtdp-3-Dehydro-6-Deoxy-Alpha-D-Galactopyranose Isomerase (EC 5.3.2.3), encoded by ag:AAS55720.

Biosynthesis of vancomycin group antibiotics
- Pyridoxamine phosphate + dTDP 1-ester with (6R)-5,6-dihydro-4-hydroxy-6-methyl-5-oxo-2H-pyran <-> Pyridoxal phosphate + dTDP-3-amino-2,3,6-trideoxy-D-threo-hexopyranos-4-ulose in the cytosol. rxn04480, encoded by brad:BF49_6200 or pvd:CFBP1590__4426 or aoz:HUE56_00815.
- (S)-4-Hydroxymandelate + FMN <-> 4-Hydroxybenzoylformate + FMNH2 in the cytosol. rxn04482, encoded by dfg:B0537_05970.

Polyketide sugar unit biosynthesis
- dTDP-3-oxo-4,6-dideoxy-D-glucose + L-Glutamate <-> dTDP-3-amino-3,4,6-trideoxy-D-glucose + 2-Oxoglutarate in the cytosol. Dtdp-3-Amino-3,4,6-Trideoxy-D-Glucose:2-Oxoglutarate Aminotransferase (EC 2.6.1.-), encoded by brad:BF49_6200 or pvd:CFBP1590__4426 or aoz:HUE56_00815.
- dTDP-3-amino-3,6-dideoxy-D-glucose + 2 S-Adenosyl-L-methionine -> dTDP-D-mycaminose + 2 S-Adenosyl-homocysteine + 2 H+ in the cytosol. S-Adenosyl-L-Methionine:Dtdp-3-Amino-3,6-Dideoxy-Alpha-D-Glucopyranose 3-N,N-Dimethyltransferase (EC 2.1.1.235), encoded by samb:SAM23877_5630.

Butirosin and neomycin biosynthesis
- NADPH + FMN + H+ <-> NADP + FMNH2 in the cytosol. FMN reductase (EC 1.5.1.-, 1.5.1.29, 1.5.1.38), encoded by ter:Tery_3252.

Aminoacyl-tRNA biosynthesis
- L-Glutamine + Glu-tRNA(Gln) + H2O + ATP <-> Gln-tRNA(Gln) + ADP + Phosphate + L-Glutamate + H+ in the cytosol. Glu-Trna(Gln):L-Glutamine Amido-Ligase(Adp-Forming) (EC 6.3.5.7), encoded by lic:LIC_10221 or lil:LA_2508 or lic:LIC_11461.
- Asn-tRNA(Asn) + ADP + Phosphate + L-Glutamate + 2 H+ <-> Asp-tRNA(Asn) + H2O + ATP + L-Glutamine in the cytosol. Asp-tRNA(Asn):L-glutamine amido-ligase (ADP-forming) (EC 6.3.5.6), encoded by lic:LIC_10221 or lil:LA_2508 or lic:LIC_11461.

enterobacterial common antigen biosynthesis
- Undecaprenylphosphate + UDP-N-acetylglucosamine <-> Undecaprenyl diphospho N-acetyl-glucosamine + UMP in the cytosol. Udp-N-Acetyl-D-Glucosamine:Undecaprenyl-Phosphate N-Acetyl-D-Glucosamine Phosphotransferase (EC 2.7.8.33), encoded by lie:LIF_A2654 or gur:Gura_3046.

molybdenum cofactor biosynthesis
- Molybdopterin + ATP <-> 5'-O-{[({[(5aR,8R,9aR)-2-amino-4-oxo-6-sulfanyl-7-sulfido-3,5,5a,8,9a,10-hexahydro-4H-pyrano[3,2-g]pteridin-8-yl]methoxy}phosphinato)oxy]phosphinato}adenosine + PPi in the cytosol. ATP:molybdopterin adenylyltransferase (EC 2.7.7.75), encoded by rpne:NCTC8284_03738.
- Molybdate + 5'-O-{[({[(5aR,8R,9aR)-2-amino-4-oxo-6-sulfanyl-7-sulfido-3,5,5a,8,9a,10-hexahydro-4H-pyrano[3,2-g]pteridin-8-yl]methoxy}phosphinato)oxy]phosphinato}adenosine + H+ <-> Mo-molybdopterin + H2O + AMP in the cytosol. Adenylyl-Molybdopterin:Molybdate Molybdate Transferase (Amp-Forming) (EC 2.10.1.1), encoded by iva:Isova_2221 or aai:AARI_04680.

Styrene degradation
- Acrylamide + H2O -> Acrylate + NH3 in the cytosol. Acrylamidase (EC 3.5.1.4), encoded by lagg:B0E33_10030 or lic:LIC_12392 or fbt:D770_25305.

Ethylbenzene degradation
- Benzoyl acetyl-CoA + CoA <-> Benzoyl-CoA + Acetyl-CoA in the cytosol. R05506 (EC 2.3.1.-, 2.3.1.16), encoded by lic:LIC_13279 or lil:LA_2689.

glycerol degradation V
- Glycerone + Phosphoenolpyruvate -> Pyruvate + Glycerone-phosphate in the cytosol. Phosphoenolpyruvate:glycerone phosphotransferase (EC 2.7.1.121), encoded by arca:HC352_05765.

Biosynthesis of ansamycins
- ribose-5-phosphate + Aminofructose 6-phosphate <-> Iminoerythrose 4-phosphate + Sedoheptulose7-phosphate in the cytosol. 1-deoxy-1-imino-D-erythrose 4-phosphate synthase (EC 2.2.1.1), encoded by lil:LA_3219 or lil:LA_2632 or lic:LIC_12194 or lic:LIC_12195.

Carbon fixation in photosynthetic organisms
- D-fructose-6-phosphate + Glyceraldehyde3-phosphate <-> D-Xylulose5-phosphate + D-Erythrose4-phosphate in the cytosol. Transketolase, Putative (EC 2.2.1.1), encoded by lil:LA_3219 or lil:LA_2632 or lic:LIC_12194 or lic:LIC_12195.
- Glycerone-phosphate + D-Erythrose4-phosphate <-> Sedoheptulose 1,7-bisphosphate in the cytosol. Sedoheptulose 1,7-Bisphosphate D-Glyceraldehyde-3-Phosphate-Lyase (EC 4.1.2.-, 4.1.2.13), encoded by lil:LA_1532.

superpathway of (Kdo)2-lipid A biosynthesis
- D-Ribulose5-phosphate <-> D-Arabinose5-phosphate in the cytosol. D-Arabinose-5-Phosphate Aldose-Ketose-Isomerase (EC 5.3.1.13), encoded by bmar:HF888_03850 or lic:LIC_10040.

D-Alanine metabolism
- L-Alanine <-> D-Alanine in the cytosol. ALAR (EC 5.1.1.1), encoded by lic:LIC_20241.
- 2 D-Alanine + ATP -> ADP + Phosphate + H+ + Ala-Ala in the cytosol. ALAALAr (EC 6.3.2.4), encoded by ccro:CMC5_022300 or lic:LIC_11855 or lil:LA_2699.

Arachidonic acid metabolism
- 15(S)-HPETE + 2 GSH -> Oxidized glutathione + 15(S)-HETE + H2O in the cytosol. Glutathione: 15-HPETE oxidoreductase (EC 1.11.1.9), encoded by lic:LIC_13442 or lic:LIC_12648.
- 5(S)-HPETE + 2 GSH -> 5-HETE + H2O + Oxidized glutathione in the cytosol. Glutathione: 5-HPETE oxidoreductase (EC 1.11.1.9), encoded by lic:LIC_13442 or lic:LIC_12648.

beta-alanine biosynthesis II
- ATP + CoA + Propionate -> PPi + AMP + H+ + Propionyl-CoA in the cytosol. Propionate--Coa Ligase (EC 6.2.1.1, 6.2.1.17), encoded by lic:LIC_13404.

Penicillin and cephalosporin biosynthesis
- Penam + H2O <-> 6-Aminopenicillanate + Carboxylic acid in the cytosol. Penicillin amidohydrolase (EC 3.5.1.11), encoded by lic:LIC_10286.
- Cephalosporin C + H2O <-> Deacetylcephalosporin C + Acetate + H+ in the cytosol. Cephalosporin-C acetylhdrolase (EC 3.1.1.41), encoded by lkm:EFP84_03100.

Kdo transfer to lipid IVA III (Chlamydia)
- CMP-KDO + kdo2-lipid iva <-> Kdo3-lipid IVA + CMP + H+ in the cytosol. Cmp-3-Deoxy-D-Manno-Oct-2-Ulosonate:(Kdo)2-Lipid Iva 3-Deoxy-D-Manno-Oct-2-Ulosonate Transferase [(2->8) Glycosidic Bond-Forming] (EC 2.4.99.14), encoded by abg:Asbog_01676 or hhl:Halha_2401 or lil:LA_1477.

superpathway of seleno-compound metabolism
- O-Acetyl-L-serine + Selenide <-> Selenocysteine + Acetate in the cytosol. O3-Acetyl-L-serine acetate-lyase (adding hydrogen sulfide) (EC 2.5.1.47), encoded by lic:LIC_12082 or lil:LA_2097.

4-hydroxyphenylacetate degradation
- 4-Hydroxy-2-ketopimelate <-> Pyruvate + 4-Oxobutanoate in the cytosol. 4-Hydroxy-2-Oxo-Heptandioate Succinate Semialdehyde-Lyase (Pyruvate-Forming) (EC 4.1.2.-, 4.1.2.52), encoded by mvz:myaer102_12110.

Cyanoamino acid metabolism
- L-3-Cyanoalanine + L-Glutamate <-> gamma-Glutamyl-beta-cyanoalanine + H2O in the cytosol. (5-Glutamyl)-peptide:amino-acid 5-glutamyltransferase (EC 2.3.2.2), encoded by lic:LIC_11813.

Taurine and hypotaurine metabolism
- Taurine + (5-L-Glutamyl)-peptide <-> 5-Glutamyl-taurine + Peptide in the cytosol. (5-L-Glutamyl)-Peptide:Taurine 5-Glutamyltransferase (EC 2.3.2.2), encoded by lic:LIC_11813.
- ATP + Acetate <-> Acetylphosphate + ADP in the cytosol. Acetate Kinase (Ec:2.7.2.1) (EC 2.7.2.15), encoded by achr:C2U31_11105.

N-Glycan biosynthesis
- Dolichyl phosphate + H+ + GDP-mannose <-> Dolichyl phosphate D-mannose + GDP in the cytosol. GDPmannose:dolichyl-phosphate O-beta-D-mannosyltransferase (EC 2.4.1.83), encoded by dov:DSCO28_00810 or fnu:FN1094 or asz:ASN_1158 or mag:amb1082.
- UDP-glucose + H+ + Dolichyl phosphate <-> Dolichyl beta-D-glucosyl phosphate + UDP in the cytosol. Dolichyl-phosphate beta-glucosyltransferase (EC 2.4.1.117), encoded by ttr:Tter_0104.

Xylene degradation
- 2-Hydroxy-5-methyl-cis,cis-muconate <-> 2-Oxo-5-methyl-cis-muconate in the cytosol. 2-Hydroxy-5-Methyl-Cis,Cis-Muconate 2-Oxo-5-Methyl-Cis-Muconate Isomerase (EC 5.3.2.-), encoded by lic:LIC_11585.

Biosynthesis of type II polyketide products
- Plicamycin -> 4'-keto-mithramycin + 2 H+ in the cytosol. R09354, encoded by ag:CAK50787.
- dTDP-beta-D-mycarose + Premithramycin A2' <-> Premithramycin A3 + dTDP in the cytosol. rxn04550 (EC 2.4.1.-), encoded by ag:CAK50784.

Synthesis and degradation of ketone bodies
- HMG-CoA -> Acetyl-CoA + Acetoacetate in the cytosol. Hydroxymethylglutaryl Coenzyme A Lyase (EC 4.1.3.4), encoded by lil:LA_0845.
- Acetoacetate + Succinyl-CoA <-> Succinate + Acetoacetyl-CoA in the cytosol. Succinyl-Coa:Acetoacetate Coa-Transferase (EC 2.8.3.5), encoded by lil:LA_1424.

Biosynthesis of 12-, 14- and 16-membered macrolides
- Abomacetin + S-Adenosyl-homocysteine + H+ <-> Erythromycin C + S-Adenosyl-L-methionine in the cytosol. S-Adenosyl-L-Methionine:Erythromycin-C 3''-O-Methyltransferase (EC 2.1.1.254), encoded by sen:SACE_0728.
- Erythromycin B + S-Adenosyl-homocysteine + H+ <-> Erythromycin D + S-Adenosyl-L-methionine in the cytosol. S-Adenosyl-L-Methionine:Erythromycin-D 3''-O-Methyltransferase (EC 2.1.1.254), encoded by sen:SACE_0728.

unsaturated, even numbered fatty acid beta-oxidation
- 3-Hydroxybutanoyl-CoA <-> H2O + Crotonyl-CoA in the cytosol. Atech2 (EC 4.2.1.119, 4.2.1.17, 4.2.1.55), encoded by lie:LIF_A2699 or lil:LA_1032 or lis:LIL_10573.

benzoyl-CoA degradation I (aerobic)
- NADPH + O2 + H+ + Benzoyl-CoA -> 2,3-Dihydro-2,3-dihydroxybenzoyl-CoA + H2O + NADP in the cytosol. Benzoyl-Coa,Nadph:Oxygen Oxidoreductase (2,3-Hydroxylating) (EC 1.14.12.21, 1.14.13.208), encoded by azr:CJ010_18915.

Butanoate metabolism
- 4-Hydroxybutanoate + Acetyl-CoA <-> 4-Hydroxybutyryl-CoA + Acetate in the cytosol. RXN-8889 (EC 2.8.3.-), encoded by tfr:BR63_10070.
- ATP + CoA + Acetoacetate -> PPi + AMP + H+ + Acetoacetyl-CoA in the cytosol. Acetoacetate:CoA ligase (AMP-forming) (EC 6.2.1.16), encoded by dal:Dalk_3789.

S-methyl-5'-thioadenosine degradation III
- H2O + H+ + 5-Methylthioadenosine <-> 5'-Deoxy-5'-methylthioinosine + NH3 in the cytosol. S-Methyl-5'-Thioadenosine Amidohydrolase (EC 3.5.4.31), encoded by lic:LIC_10270.

Indole alkaloid biosynthesis
- Secologanin + Tryptamine -> Strictosidine + H2O in the cytosol. 3-alpha(S)-Strictosidine tryptamine-lyase (EC 4.3.3.2), encoded by lic:LIC_13366.

Ether lipid metabolism
- Plasmenylethanolamine + H2O <-> 2-Acyl-1-(1-alkenyl)-sn-glycero-3-phosphate + H+ + Aminoethanol in the cytosol. R07385 (EC 3.1.4.4), encoded by weo:ASM33_05685 or fsi:Flexsi_0525.

Novobiocin biosynthesis
- Descarbamoylnovobiocin + Carbamoylphosphate <-> Novobiocin + Phosphate in the cytosol. rxn04588 (EC 2.1.3.12), encoded by ag:AAF67507.

cyanate degradation
- H+ + H2CO3 <-> H2O + CO2 in the cytosol. Carbonic acid hydro-lyase (EC 4.2.1.1), encoded by lil:LA_0579.

Glycosphingolipid biosynthesis - ganglio series
- GM2 + H2O <-> N-Acetyl-beta-D-galactosamine + GM3 in the cytosol. N-Acetyl-D-galactosaminyl-(N-acetylneuraminyl)-D-galactosyl-D- glucosylceramide N-acetylhexosaminohydrolase (EC 3.2.1.52), encoded by fbe:FF125_09250.

Toluene degradation
- Benzoylsuccinyl-CoA + CoA <-> Succinyl-CoA + Benzoyl-CoA in the cytosol. rxn03867 (EC 2.3.1.-, 2.3.1.M17), encoded by gme:Gmet_1528.

Primary bile acid biosynthesis
- (25R)-3alpha,7alpha-Dihydroxy-5beta-cholestanoyl-CoA <-> (25S)-3alpha,7alpha-Dihydroxy-5beta-cholestanoyl-CoA in the cytosol. 3alpha,7alpha-dihydroxy-5beta-cholestanoyl-CoA 25-epimerase (EC 5.1.99.4), encoded by lie:LIF_A2534.
- (25R)-3alpha,7alpha,12alpha-Trihydroxy-5beta-cholestan-26-oyl-CoA <-> (25S)-3alpha,7alpha,12alpha-Trihydroxy-5beta-cholestan-26-oyl-CoA in the cytosol. 3alpha,7alpha,12alpha-trihydroxy-5beta-cholestan-26-oyl-CoA25-epimerase (EC 5.1.99.4), encoded by lie:LIF_A2534.

superpathway of phospholipid biosynthesis II (plants)
- L-Serine + H+ -> CO2 + Aminoethanol in the cytosol. RXN-5641 (EC 4.1.1.-), no gene assigned.

L-leucine degradation I
- NAD + CoA + 4MOP -> Isovaleryl-CoA + NADH + CO2 in the cytosol. 4-Methyl-2-Oxopentanoate:Nad+ Oxidoreductase (Coa-Mehtylpropanoylating) (EC 1.2.1.25), no gene assigned.

superpathway of phospholipid biosynthesis I (bacteria)
- Glycerol-3-phosphate + strcoa -> CoA + 1-octadecanoyl-sn-glycerol 3-phosphate in the cytosol. Acyl-Coa:Sn-Glycerol-3-Phosphate 1-O-Acyltransferase (EC 2.3.1.15), no gene assigned.

iron reduction and absorption
- 2 Fe2+ [extracellular] -> 2 Fe2+ [cytosol]. RXN-9458.ce, no gene assigned.

(aminomethyl)phosphonate degradation
- H2O + PPi -> 2 Phosphate + H+ in the cytosol. Diphosphate Phosphohydrolase (EC 3.6.1.1), no gene assigned.

L-proline biosynthesis II (from arginine)
- H2O + 2 H+ + Citrulline -> CO2 + NH3 + Ornithine in the cytosol. L-Citrulline N5-carbamoyldihydrolase (EC 3.5.1.20), no gene assigned.

C4 photosynthetic carbon assimilation cycle, NAD-ME type
- L-Aspartate [extracellular] -> L-Aspartate [cytosol]. L-aspartate transport via diffusion (extracellular to periplasm), no gene assigned.